ammonia assimilation cycle II in an organism or community that the file does not name
Subsystem of ecoli_k12-draft (kshitijtandon/fisabio-gapseq-workshop), a genome-scale metabolic model of an organism or community that the file does not name. It holds 4 reactions and 2 genes.

1. glutamine synthetase, putative, EC 6.3.1.2
   NH3 + ATP + Undecaprenyl-diphospho-N-acetylmuramoyl-(N-acetylglucosamine)-L-alanyl-D-glutamyl-L-lysyl-D-alanyl-D-alanine → Phosphate + H+ + ADP + Undecaprenyl-diphospho-N-acetylmuramoyl-(N-acetylglucosamine)-L-alanyl-D-glutaminyl-L-lysyl-D-alanyl-D-alanine  (cytosol)
   Genes: NP_418306.1

2. glutamine synthetase, putative, EC 6.3.1.2
   NH3 + ATP + Undecaprenyl-diphospho-N-acetylmuramoyl--N-acetylglucosamine-L-ala-D-glu-meso-2-6-diaminopimeloyl-D-ala-D-ala → Phosphate + H+ + ADP + Undecaprenyl-diphospho-N-acetylmuramoyl-(N-acetylglucosamine)-L-alanyl-D-glutaminyl-meso-2,6-diaminopimeloyl-D-alanyl-D-alanine  (cytosol)
   Genes: NP_418306.1

3. L-Glutamate:ammonia ligase (ADP-forming), EC 6.3.1.2
   NH3 + ATP + L-Glutamate → Phosphate + H+ + ADP + L-Glutamine  (cytosol)
   Genes: NP_418306.1

4. L-Glutamate:ferredoxin oxidoreductase (transaminating), EC 1.4.7.1
   2 H+ + 2-Oxoglutarate + L-Glutamine + 2 Reducedferredoxin → 2 L-Glutamate + 2 Oxidizedferredoxin  (cytosol)
   Genes: NP_417679.2

Genes: NP_418306.1, NP_417679.2